Glutathione Metabolism (SMP0406690)

Organism: Helicobacter canadensis MIT 98-5491
Category: Metabolite Pathway / Metabolic
Propagated by homology from SMP0000853

Description:
The biosynthesis of glutathione starts with the introduction of L-glutamic acid through either a glutamate:sodium symporter, glutamate / aspartate : H+ symporter GltP or a glutamate / aspartate ABC transporter. Once in the cytoplasm, L-glutamice acid reacts with L-cysteine through an ATP glutamate-cysteine ligase resulting in gamma-glutamylcysteine. This compound reacts which Glycine through an ATP driven glutathione synthetase thus catabolizing Glutathione. This compound is metabolized through a spontaneous reaction with an oxidized glutaredoxin resulting in a reduced glutaredoxin and an oxidized glutathione. This compound is reduced by a NADPH glutathione reductase resulting in a glutathione. Glutathione can then be degraded into various different glutathione containing compounds by reacting with a napthalene or Bromobenzene-2,3-oxide through a glutathione S-transferase.